gimme_rna_output (diCenzo-GC/Tn-Core): Aminoacyl-tRNA biosynthesis
Organism: an organism or community that the file does not name
21 reactions and 22 genes.
The model file names no subsystems; reactions are grouped by the subsystem or pathway that their identifiers have in BiGG, VMH, KEGG or MetaCyc, so a group may be only a fragment of its pathway.

reaction | equation | compartment | EC | gene rule | PMID
L-Alanyl-tRNA(Ala) synthetase | H+ + ATP + L-Alanine + tRNA(Ala) -> PPi + AMP + L-Alanyl-tRNA | cytosol | 6.1.1.7 | smc00475 | -
L-Arginyl-tRNA(Arg) synthetase | H+ + ATP + L-Arginine + tRNA(Arg) -> PPi + AMP + L-Arginyl-tRNA | cytosol | 6.1.1.19 | smc02073 | -
L-Aspartyl-tRNA(Asn) synthetase | H+ + ATP + L-Aspartate + tRNA(Asp) -> PPi + AMP + Asp-tRNA(Asn) | cytosol | 6.1.1.23 | unknown gene | -
L-Aspartyl-tRNA(Asn) amidotransferase | ATP + H2O + L-Asparagine + Asp-tRNA(Asn) -> H+ + ADP + Phosphate + L-Glutamate + Asn-tRNA(Asn) | cytosol | 6.3.5.6 | smc01350 and smc01352 and smc01353 | -
L-Glutamyl-tRNA(Gln) synthetase | H+ + ATP + L-Glutamate + tRNA(Gln) -> PPi + AMP + Glu-tRNA(Gln) | cytosol | 6.1.1.24 | unknown gene | -
L-Glutamyl-tRNA(Gln) amidotransferase | ATP + H2O + L-Glutamine + Glu-tRNA(Gln) -> H+ + ADP + Phosphate + L-Glutamate + Gln-tRNA(Gln) | cytosol | 6.3.5.7 | smc01350 and smc01352 and smc01353 | -
L-Aspartyl-tRNA(Asp) synthetase | H+ + ATP + L-Aspartate + tRNA(Asp) -> PPi + AMP + L-Aspartyl-tRNA(Asp) | cytosol | 6.1.1.12, 6.1.1.23 | smc01756 | -
L-Cysteinyl-tRNA(Cys) synthetase | H+ + ATP + L-Cysteine + tRNA(Cys) -> PPi + AMP + L-Cysteinyl-tRNA(Cys) | cytosol | 6.1.1.16 | smc02551 | -
L-Glycyl-tRNA(Gly) synthetase | Glycine + H+ + ATP + tRNA(Gly) -> PPi + AMP + Glycyl-tRNA(Gly) | cytosol | 6.1.1.14 | smc00851 and smc00855 | -
L-Isoleucyl:tRNA(Ile) synthetase | H+ + ATP + L-Isoleucine + tRNA(Ile) -> PPi + AMP + L-Isoleucyl-tRNA(Ile) | cytosol | 6.1.1.5 | smc00908 | -
L-Leucyl-tRNA(Leu) synthetase | H+ + ATP + L-Leucine + tRNA(Leu) -> PPi + AMP + L-Leucyl-tRNA | cytosol | 6.1.1.4 | smc02804 | -
L-Lysyl-tRNA(Lys) synthetase | H+ + ATP + L-Lysine + tRNA(Lys) -> PPi + AMP + L-Lysyl-tRNA | cytosol | 6.1.1.6 | smc03173 | -
L-Methionyl-tRNA(Met) synthetase | H+ + ATP + L-Methionine + tRNA(Met) -> PPi + AMP + L-Methionyl-tRNA | cytosol | 6.1.1.10 | smc01192 | -
L-Phenylalanyl-tRNA(Phe) synthetase | H+ + ATP + L-Phenylalanine + tRNA(Phe) -> PPi + AMP + L-Phenylalanyl-tRNA(Phe) | cytosol | 6.1.1.20 | smc00365 and smc00366 | -
L-Prolyl-tRNA(Pro) synthetase | H+ + ATP + L-Proline + tRNA(Pro) -> PPi + AMP + L-Prolyl-tRNA(Pro) | cytosol | 6.1.1.15 | smc01934 | -
L-Seryl-tRNA(Ser) synthetase | H+ + ATP + L-Serine + tRNA(Ser) -> PPi + AMP + L-Seryl-tRNA(Ser) | cytosol | 6.1.1.11 | smc02064 | -
L-Threonyl-tRNA(Thr) synthetase | L-Threonine + H+ + ATP + tRNA(Thr) -> PPi + AMP + L-Threonyl-tRNA(Thr) | cytosol | 6.1.1.3 | smc01010 | -
L-Tryptophanyl-tRNA(Trp) synthetase | H+ + ATP + L-Tryptophan + tRNA(Trp) -> PPi + AMP + L-Tryptophanyl-tRNA(Trp) | cytosol | 6.1.1.2 | smc01121 | -
L-Tyrosyl-tRNA(Tyr) synthetase | H+ + ATP + L-Tyrosine + tRNA(Tyr) -> PPi + AMP + L-Tyrosyl-tRNA(Tyr) | cytosol | 6.1.1.1 | smc00526 | -
L-Valyl-tRNA(Val) synthetase | H+ + ATP + L-Valine + tRNA(Val) -> PPi + AMP + L-Valyl-tRNA(Val) | cytosol | 6.1.1.9 | smc02080 | -
L-Histidyl-tRNA(His) synthetase | H+ + ATP + L-Histidine + tRNA(His) -> PPi + AMP + L-Histidyl-tRNA(His) | cytosol | 6.1.1.21 | smc00919 | -